One subsystem of AGORA2 Blautia nov ERR1022294, a genome-scale metabolic model of Blautia nov ERR1022294, version 2.01: 8 reactions and 9 genes.

1. N-acetylglutamate synthase, EC 2.3.1.1
   Acetyl-CoA + L-glutamate -> N-acetyl-L-glutamate(2-) + CoA + H+  (cytosol)
   Genes: ERR1022294.contigs.RAST.CDS.2821
   MetaNetX MNXR30582

2. Acetylornithine deacetylase, reversible, EC 3.5.1.14, 3.5.1.16
   N(2)-acetyl-L-ornithine + H2O <-> Acetate + Ornithine  (cytosol)
   Genes: ERR1022294.contigs.RAST.CDS.3007 or ERR1022294.contigs.RAST.CDS.3095
   MetaNetX MNXR30607

3. ornithine carbamoyltransferase, EC 2.1.3.3
   Carbamoyl phosphate + Ornithine <-> L-citrulline + H+ + phosphate  (cytosol)
   Genes: ERR1022294.contigs.RAST.CDS.3008 or ERR1022294.contigs.RAST.CDS.1872
   MetaNetX MNXR51003

4. Ornithine Decarboxylase, EC 4.1.1.17
   H+ + Ornithine -> CO2 + Putrescine  (cytosol)
   Genes: ERR1022294.contigs.RAST.CDS.2556
   Rhea 22967; KEGG R00670; MetaNetX MNXR102209

5. Spermidine Synthase, EC 2.5.1.16
   S-Adenosylmethioninamine + Putrescine -> 5-Methylthioadenosine + H+ + Spermidine  (cytosol)
   Genes: ERR1022294.contigs.RAST.CDS.2077
   KEGG R01920; MetaNetX MNXR95860

6. N-acetyl-g-glutamyl-phosphate reductase, EC 1.2.1.38
   2-acetamido-5-oxopentanoate + NADP+ + phosphate <-> N-acetyl-L-gamma-glutamyl phosphate(3-) + H+ + NADPH  (cytosol)
   Genes: ERR1022294.contigs.RAST.CDS.2820
   MetaNetX MNXR571

7. Arginase, EC 3.5.3.1
   L-arginine + H2O -> Ornithine + Urea  (cytosol)
   Genes: ERR1022294.contigs.RAST.CDS.577
   Rhea 20572; KEGG R00551; MetaNetX MNXR95945

8. L-Glutamate 5-Semialdehyde Dehydratase (Spontaneous)
   L-Glutamate 5-semialdehyde -> 1-Pyrroline-5-carboxylate + H2O + H+  (cytosol)
   Rhea 28237; KEGG R03314; MetaNetX MNXR99897

Genes: ERR1022294.contigs.RAST.CDS.2821, ERR1022294.contigs.RAST.CDS.3007, ERR1022294.contigs.RAST.CDS.3095, ERR1022294.contigs.RAST.CDS.2820, ERR1022294.contigs.RAST.CDS.577, ERR1022294.contigs.RAST.CDS.3008, ERR1022294.contigs.RAST.CDS.1872, ERR1022294.contigs.RAST.CDS.2556, ERR1022294.contigs.RAST.CDS.2077

Subsystem: Urea cycle